AGORA2 Bacillus cereus VD156: Heme synthesis
Organism: Bacillus cereus VD156
10 reactions and 18 genes.

1. glutamate-1-semialdehyde aminotransferase, EC 5.4.3.8
   L-Glutamate 1-semialdehyde ⇌ 5-Amino-4-oxopentanoate  (cytosol)
   Genes: IK7_RS24965 or IK7_RS05645
   MetaNetX MNXR2422

2. Porphobilinogen Synthase, EC 4.2.1.24
   2 5-Amino-4-oxopentanoate → 2 H2O + H+ + Porphobilinogen  (cytosol)
   Genes: IK7_RS05640
   Rhea 24067; KEGG R00036; MetaNetX MNXR103095

3. Hydroxymethylbilane Synthase, EC 2.5.1.61, 4.3.1.8
   H2O + 4 Porphobilinogen → Hydroxymethylbilane + 4 Ammonium  (cytosol)
   Genes: IK7_RS05630
   Rhea 13188; KEGG R00084; MetaNetX MNXR100658

4. Uroporphyrinogen-Iii Synthase, EC 4.2.1.75
   Hydroxymethylbilane → H2O + Uroporphyrinogen III  (cytosol)
   Genes: (WP_000992355.1 or IK7_RS17855 or IK7_RS05635 or IK7_RS31035 or IK7_RS14865) or (IK7_RS16925 or WP_000598123.1)
   KEGG R03165; MetaNetX MNXR105139

5. Uroporphyrinogen Decarboxylase (Uroporphyrinogen Iii), EC 4.1.1.37
   4 H+ + Uroporphyrinogen III → 4 CO2 + Coproporphyrinogen III  (cytosol)
   Genes: IK7_RS31865
   KEGG R03197; MetaNetX MNXR105140

6. Coproporphyrinogen Oxidase (O2 Required), EC 1.3.3.3
   Coproporphyrinogen III + 2 H+ + O2 → 2 CO2 + 2 H2O + Protoporphyrinogen IX  (cytosol)
   Genes: IK7_RS06595
   Rhea 18260; KEGG R03220; MetaNetX MNXR96880

7. protoporphyrin hydrolase, EC 1.3.3.4
   3 O2 + 2 Protoporphyrinogen IX → 6 H2O + 2 Protoporphyrin  (cytosol)
   Genes: IK7_RS16635 or IK7_RS31855
   MetaNetX MNXR69777

8. Ferrochelatase, Cytosol
   Fe2+ + Protoporphyrin → 2 H+ + Protoheme  (cytosol)
   Genes: IK7_RS31860 or IK7_RS22690
   MetaNetX MNXR70157

9. Heme O synthase, EC 2.5.1.-
   Farnesyl diphosphate + H2O + Protoheme → Heme O + Diphosphate  (cytosol)
   Genes: IK7_RS08515
   MetaNetX MNXR83103

10. uroporphyrinogen decarboxylase (uroporphyrinogen I), EC 4.1.1.37
   UroporphyrinogenI + 4 H+ → 4 CO2 + Coproporphyrinogen I  (cytosol)
   Genes: IK7_RS31865
   MetaNetX MNXR5289

Genes: IK7_RS06595, IK7_RS31860, IK7_RS22690, IK7_RS24965, IK7_RS05645, IK7_RS08515, IK7_RS05630, IK7_RS05640, IK7_RS16635, IK7_RS31855, WP_000992355.1, IK7_RS17855, IK7_RS05635, IK7_RS31035, IK7_RS14865, IK7_RS16925, WP_000598123.1, IK7_RS31865